GCA_013009555.1 (dienerlab/2026_strain_course): peptidoglycan recycling II
Organism: an organism or community that the file does not name
8 reactions and 9 genes.

- H2O + Chitobiose → 2 N-Acetyl-D-glucosamine in the cytosol. chitobiose N-acetylglucosaminohydrolase (EC 3.2.1.52), encoded by CP046176_1_1901 or CP046176_1_2269 or CP046176_1_2563 or CP046176_1_3156 or CP046176_1_3158 or CP046176_1_3325 or CP046176_1_3766 or CP046176_1_4610 or CP046176_1_865. KEGG R00022, R06141; MetaNetX MNXR95628.
- H2O + GA2 → LacCer + N-Acetyl-D-chondrosamine in the cytosol. beta-D-Galactosyl-1,4-beta-D-glucosylceramide N-acetylhexosaminohydrolase (EC 3.2.1.52), encoded by CP046176_1_1901 or CP046176_1_2269 or CP046176_1_2563 or CP046176_1_3156 or CP046176_1_3158 or CP046176_1_3325 or CP046176_1_3766 or CP046176_1_4610 or CP046176_1_865. KEGG R03492, R06001; MetaNetX MNXR108207.
- H2O + Globoside → N-Acetyl-D-chondrosamine + Trihexosylceramide in the cytosol. Trihexosylceramide N-acetylhexosaminohydrolase (EC 3.2.1.52), encoded by CP046176_1_1901 or CP046176_1_2269 or CP046176_1_2563 or CP046176_1_3156 or CP046176_1_3158 or CP046176_1_3325 or CP046176_1_3766 or CP046176_1_4610 or CP046176_1_865. KEGG R04184, R05963; MetaNetX MNXR108717.
- H2O + GM2 → N-Acetyl-D-chondrosamine + GM3 in the cytosol. N-Acetyl-D-galactosaminyl-(N-acetylneuraminyl)-D-galactosyl-D- glucosylceramide N-acetylhexosaminohydrolase (EC 3.2.1.52), encoded by CP046176_1_1901 or CP046176_1_2269 or CP046176_1_2563 or CP046176_1_3156 or CP046176_1_3158 or CP046176_1_3325 or CP046176_1_3766 or CP046176_1_4610 or CP046176_1_865. KEGG R04586, R06004; MetaNetX MNXR108983.
- H2O + Chitobiose → 2 N-Acetyl-beta-D-glucosamine in the cytosol. chitobiose N-acetylglucosaminohydrolase (EC 3.2.1.52), encoded by CP046176_1_1901 or CP046176_1_2269 or CP046176_1_2563 or CP046176_1_3156 or CP046176_1_3158 or CP046176_1_3325 or CP046176_1_3766 or CP046176_1_4610 or CP046176_1_865.
- H2O + GA2 → LacCer + N-Acetyl-beta-D-galactosamine in the cytosol. beta-D-Galactosyl-1,4-beta-D-glucosylceramide N-acetylhexosaminohydrolase (EC 3.2.1.52), encoded by CP046176_1_1901 or CP046176_1_2269 or CP046176_1_2563 or CP046176_1_3156 or CP046176_1_3158 or CP046176_1_3325 or CP046176_1_3766 or CP046176_1_4610 or CP046176_1_865.
- H2O + Globoside → Trihexosylceramide + N-Acetyl-beta-D-galactosamine in the cytosol. Trihexosylceramide N-acetylhexosaminohydrolase (EC 3.2.1.52), encoded by CP046176_1_1901 or CP046176_1_2269 or CP046176_1_2563 or CP046176_1_3156 or CP046176_1_3158 or CP046176_1_3325 or CP046176_1_3766 or CP046176_1_4610 or CP046176_1_865.
- H2O + GM2 → GM3 + N-Acetyl-beta-D-galactosamine in the cytosol. N-Acetyl-D-galactosaminyl-(N-acetylneuraminyl)-D-galactosyl-D- glucosylceramide N-acetylhexosaminohydrolase (EC 3.2.1.52), encoded by CP046176_1_1901 or CP046176_1_2269 or CP046176_1_2563 or CP046176_1_3156 or CP046176_1_3158 or CP046176_1_3325 or CP046176_1_3766 or CP046176_1_4610 or CP046176_1_865.

Genes: CP046176_1_1901, CP046176_1_2269, CP046176_1_2563, CP046176_1_3156, CP046176_1_3158, CP046176_1_3325, CP046176_1_3766, CP046176_1_4610, CP046176_1_865